One subsystem of PlantCoreMetabolism v1.3.0 (NAMlab/PlantEd), a genome-scale metabolic model of an organism or community that the file does not name: 6 reactions.

- GLC-6-P <=> FRUCTOSE-6P in the cytoplasm. PGLUCISOM-RXN:Glucose-6-phosphate isomerase (EC 5.3.1.9), no gene assigned.
- GLC-6-P <=> FRUCTOSE-6P in the plastid. PGLUCISOM-RXN:Glucose-6-phosphate isomerase (EC 5.3.1.9), no gene assigned.
- GLC-6-P <=> FRUCTOSE-6P in the cytoplasm. PGLUCISOM-RXN:Glucose-6-phosphate isomerase (EC 5.3.1.9), no gene assigned.
- GLC-6-P <=> FRUCTOSE-6P in the plastid. PGLUCISOM-RXN:Glucose-6-phosphate isomerase (EC 5.3.1.9), no gene assigned.
- GLC-6-P <=> FRUCTOSE-6P in the cytoplasm. PGLUCISOM-RXN:Glucose-6-phosphate isomerase (EC 5.3.1.9), no gene assigned.
- GLC-6-P <=> FRUCTOSE-6P in the plastid. PGLUCISOM-RXN:Glucose-6-phosphate isomerase (EC 5.3.1.9), no gene assigned.

Subsystem: GDP-mannosebiosynthesisI, glycolysisI, gluconeogenesis, starchbiosynthesis, sucrosedegradationIII, sorbitolbiosynthesisI, GDP-mannosebiosynthesisII